A KEGG organism pathway
Organism: Bacillus anthracis Ames (Prokaryotes > Bacteria > Bacilli > Bacillus)
Genes are placed on KEGG's reference pathway by orthology. The organism may not use every step.

Reaction sequence 1
Step 1: Sulfate => Adenylyl sulfate. ATP + Sulfate <=> Diphosphate + Adenylyl sulfate (R00529, EC 2.7.7.4). Catalysed by sulfate adenylyltransferase: sat (BA_1441).
Step 2: Adenylyl sulfate => 3'-Phosphoadenylyl sulfate. ATP + Adenylyl sulfate <=> ADP + 3'-Phosphoadenylyl sulfate (R00509, EC 2.7.1.25). Catalysed by adenylylsulfate kinase: cysC (BA_1442).
Step 3: 3'-Phosphoadenylyl sulfate => Sulfite. Thioredoxin + 3'-Phosphoadenylyl sulfate <=> Thioredoxin disulfide + Sulfite + Adenosine 3',5'-bisphosphate (R02021, EC 1.8.4.8). Catalysed by phosphoadenosine phosphosulfate reductase: cysH (BA_1440).
Step 4: Sulfite => Hydrogen sulfide. Hydrogen sulfide + 3 NADP+ + 3 H2O <=> Sulfite + 3 NADPH + 3 H+ (R00858, EC 1.8.1.2). Catalysed by sulfite reductase (NADPH) flavoprotein alpha-component: BA_5006.

Further reactions
- Hydrogen sulfide => L-Cysteine. O-Acetyl-L-serine + Hydrogen sulfide <=> L-Cysteine + Acetate (R00897, EC 2.5.1.47). Catalysed by cysteine synthase: cysK1 (BA_0067), cysK2 (BA_1831).

Other genes on the map
- BA_0167: conserved hypothetical protein [K16937; EC 1.8.5.2]
- BA_4578: conserved hypothetical protein [K16937; EC 1.8.5.2]

Name of this pathway: Sulfur cycle - Bacillus anthracis Ames
KEGG pathway ban01320
Class: Pathway map

Modules complete in this genome
- Cysteine biosynthesis, serine => cysteine (M00021)
